Fatty acid synthesis in Escherichia coli KTE237
Subsystem of AGORA2 Escherichia coli KTE237, a genome-scale metabolic model of Escherichia coli KTE237, version 2.01. It holds 132 reactions and 13 genes.

reaction | equation | compartment | EC | gene rule | PMID
10-methyl-trans-undec-2-enoyl-ACPNAD+ oxidoreductase (A-specific) | 10-methyl-trans-undec-2-enoyl-ACP + H+ + NADH -> 10-methyl-undecanoyl-ACP + NAD+ | cytosol | 1.3.1.9 | A199_RS16570 | -
10-methyl-undecanoyl-ACPmalonyl-[acyl-carrier-protein] C-acyltransferase (decarboxylating) | 10-methyl-undecanoyl-ACP + H+ + Malonyl-[acyl-carrier protein] -> 12-methyl-3-oxo-tridecanoyl-ACP + acyl carrier protein + CO2 | cytosol | 2.3.1.41 | A199_RS17835 and A199_RS17855 | -
12-methyl-3-oxo-tridecanoyl-ACPNADP+ oxidoreductase | 12-methyl-3-oxo-tridecanoyl-ACP + H+ + NADPH <-> 12-methyl-3-hydroxy-tridecanoyl-ACP + NADP+ | cytosol | 1.1.1.100 | A199_RS17845 or A199_RS23770 | -
Fatty-acyl-ACP synthase (n-C14:0ACP), reversed | acyl carrier protein + CO2 + H2O + Myristoyl-ACP (n-C14:0ACP) + 2 NADP+ -> Dodecanoyl-ACP (n-C12:0ACP) + 3 H+ + Malonyl-[acyl-carrier protein] + 2 NADPH | cytosol | - | - | -
3-oxoacyl-[acyl-carrier-protein] synthase (n-C14:0) | Dodecanoyl-ACP (n-C12:0ACP) + H+ + Malonyl-[acyl-carrier protein] -> 3-Oxotetradecanoyl-[acyl-carrier protein] + acyl carrier protein + CO2 | cytosol | 2.3.1.41 | (A199_RS17855 and A199_RS17835) or A199_RS10725 | -
3-oxoacyl-[acyl-carrier-protein] reductase (n-C14:0) | 3-Oxotetradecanoyl-[acyl-carrier protein] + H+ + NADPH <-> (R)-3-Hydroxytetradecanoyl-[acyl-carrier protein] + NADP+ | cytosol | 1.1.1.100 | A199_RS23770 or A199_RS17845 | -
3-hydroxyacyl-[acyl-carrier-protein] dehydratase (n-C14:0) | (R)-3-Hydroxytetradecanoyl-[acyl-carrier protein] -> H2O + trans-Tetradec-2-enoyl-[acyl-carrier protein] | cytosol | 4.2.1.59 | - | -
enoyl-[acyl-carrier-protein] reductase (NADH) (n-C14:0) | H+ + NADH + trans-Tetradec-2-enoyl-[acyl-carrier protein] -> Myristoyl-ACP (n-C14:0ACP) + NAD+ | cytosol | 1.3.1.9 | A199_RS16570 | -
3-oxoacyl-[acyl-carrier-protein] synthase (n-C16:0) | H+ + Malonyl-[acyl-carrier protein] + Myristoyl-ACP (n-C14:0ACP) -> 3-Oxohexadecanoyl-[acyl-carrier protein] + acyl carrier protein + CO2 | cytosol | 2.3.1.41 | (A199_RS17835 and A199_RS17855) or A199_RS10725 | -
3-oxoacyl-[acyl-carrier-protein] reductase (n-C16:0) | 3-Oxohexadecanoyl-[acyl-carrier protein] + H+ + NADPH <-> R-3-hydroxypalmitoyl-[acyl-carrier protein] + NADP+ | cytosol | 1.1.1.100 | A199_RS23770 or A199_RS17845 | -
3-hydroxyacyl-[acyl-carrier-protein] dehydratase (n-C16:0) | R-3-hydroxypalmitoyl-[acyl-carrier protein] -> H2O + trans-Hexadec-2-enoyl-[acyl-carrier protein] | cytosol | 4.2.1.59 | - | -
enoyl-[acyl-carrier-protein] reductase (NADH) (n-C16:0) | H+ + NADH + trans-Hexadec-2-enoyl-[acyl-carrier protein] -> NAD+ + Palmitoyl-ACP (n-C16:0ACP) | cytosol | 1.3.1.9 | A199_RS16570 | -
3-oxoacyl-[acyl-carrier-protein] synthase (n-C18:0) | H+ + Malonyl-[acyl-carrier protein] + Palmitoyl-ACP (n-C16:0ACP) -> 3-Oxooctadecanoyl-[acyl-carrier protein] + acyl carrier protein + CO2 | cytosol | 2.3.1.41 | A199_RS17855 and A199_RS17835 | -
3-oxoacyl-[acyl-carrier-protein] reductase (n-C18:0) | 3-Oxooctadecanoyl-[acyl-carrier protein] + H+ + NADPH <-> (R)-3-Hydroxyoctadecanoyl-[acyl-carrier protein] + NADP+ | cytosol | 1.1.1.100 | A199_RS23770 or A199_RS17845 | -
3-hydroxyacyl-[acyl-carrier-protein] dehydratase (n-C18:0) | (R)-3-Hydroxyoctadecanoyl-[acyl-carrier protein] -> H2O + trans-octadec-2-enoyl-[acyl-carrier protein] | cytosol | 4.2.1.59 | - | -
enoyl-[acyl-carrier-protein] reductase (NADH) (n-C18:0) | H+ + NADH + trans-octadec-2-enoyl-[acyl-carrier protein] -> NAD+ + Octadecanoyl-ACP (n-C18:0ACP) | cytosol | 1.3.1.9 | A199_RS16570 | -
3-oxoacyl-[acyl-carrier-protein] synthase (n-C10:0) | H+ + Malonyl-[acyl-carrier protein] + Octanoyl-ACP (n-C8:0ACP) -> 3-Oxodecanoyl-[acyl-carrier protein] + acyl carrier protein + CO2 | cytosol | 2.3.1.41 | (A199_RS17855 and A199_RS17835) or A199_RS10725 | -
3-oxoacyl-[acyl-carrier-protein] reductase (n-C10:0) | 3-Oxodecanoyl-[acyl-carrier protein] + H+ + NADPH <-> (R)-3-Hydroxydecanoyl-[acyl-carrier protein] + NADP+ | cytosol | 1.1.1.100 | A199_RS17845 or A199_RS23770 | -
3-hydroxyacyl-[acyl-carrier-protein] dehydratase (n-C10:0) | (R)-3-Hydroxydecanoyl-[acyl-carrier protein] -> H2O + trans-Dec-2-enoyl-[acyl-carrier protein] | cytosol | 4.2.1.59 | - | -
enoyl-[acyl-carrier-protein] reductase (NADH) (n-C10:0) | H+ + NADH + trans-Dec-2-enoyl-[acyl-carrier protein] -> Decanoyl-ACP (n-C10:0ACP) + NAD+ | cytosol | 1.3.1.9 | A199_RS16570 | -
3-oxoacyl-[acyl-carrier-protein] synthase (n-C12:0) | Decanoyl-ACP (n-C10:0ACP) + H+ + Malonyl-[acyl-carrier protein] -> 3-Oxododecanoyl-[acyl-carrier protein] + acyl carrier protein + CO2 | cytosol | 2.3.1.41 | (A199_RS17855 and A199_RS17835) or A199_RS10725 | -
3-oxoacyl-[acyl-carrier-protein] reductase (n-C12:0) | 3-Oxododecanoyl-[acyl-carrier protein] + H+ + NADPH <-> (R)-3-Hydroxydodecanoyl-[acyl-carrier protein] + NADP+ | cytosol | 1.1.1.100 | A199_RS17845 or A199_RS23770 | -
3-hydroxyacyl-[acyl-carrier-protein] dehydratase (n-C12:0) | (R)-3-Hydroxydodecanoyl-[acyl-carrier protein] -> H2O + trans-Dodec-2-enoyl-[acyl-carrier protein] | cytosol | 4.2.1.59 | - | -
enoyl-[acyl-carrier-protein] reductase (NADH) (n-C12:0) | H+ + NADH + trans-Dodec-2-enoyl-[acyl-carrier protein] -> Dodecanoyl-ACP (n-C12:0ACP) + NAD+ | cytosol | 1.3.1.9 | A199_RS16570 | -
10-methyl-dodecanoyl-ACPmalonyl-[acyl-carrier-protein] C-acyltransferase (decarboxylating) | 10-methyl-dodecanoyl-ACP + H+ + Malonyl-[acyl-carrier protein] -> 12-methyl-3-oxo-tetra-decanoyl-ACP + acyl carrier protein + CO2 | cytosol | 2.3.1.41 | A199_RS17855 and A199_RS17835 | -
12-methyl-3-oxo-tetra-decanoyl-ACPNADP+ oxidoreductase | 12-methyl-3-oxo-tetra-decanoyl-ACP + H+ + NADPH <-> 12-methyl-3-hydroxy-tetra-decanoyl-ACP + NADP+ | cytosol | 1.1.1.100 | A199_RS17845 or A199_RS23770 | -
12-methyl-3-hydroxy-tetra-decanoyl-ACP hydro-lyase | 12-methyl-3-hydroxy-tetra-decanoyl-ACP -> 12-methyl-trans-tetra-dec-2-enoyl-ACP + H2O | cytosol | 4.2.1.59 | - | -
12-methyl-trans-tetra-dec-2-enoyl-ACPNAD+ oxidoreductase (A-specific) | 12-methyl-trans-tetra-dec-2-enoyl-ACP + H+ + NADH -> 12-methyl-tetra-decanoyl-ACP + NAD+ | cytosol | 1.3.1.9 | A199_RS16570 | -
12-methyl-tetra-decanoyl-ACPmalonyl-[acyl-carrier-protein] C-acyltransferase (decarboxylating) | 12-methyl-tetra-decanoyl-ACP + H+ + Malonyl-[acyl-carrier protein] -> 14-methyl-3-oxo-hexa-decanoyl-ACP + acyl carrier protein + CO2 | cytosol | 2.3.1.41 | A199_RS17855 and A199_RS17835 | -
14-methyl-3-oxo-hexa-decanoyl-ACPNADP+ oxidoreductase | 14-methyl-3-oxo-hexa-decanoyl-ACP + H+ + NADPH <-> 14-methyl-3-hydroxy-hexa-decanoyl-ACP + NADP+ | cytosol | 1.1.1.100 | A199_RS17845 or A199_RS23770 | -
14-methyl-3-hydroxy-hexa-decanoyl-ACP hydro-lyase | 14-methyl-3-hydroxy-hexa-decanoyl-ACP -> 14-methyl-trans-hexa-dec-2-enoyl-ACP + H2O | cytosol | 4.2.1.59 | - | -
14-methyl-trans-hexa-dec-2-enoyl-ACPNAD+ oxidoreductase (A-specific) | 14-methyl-trans-hexa-dec-2-enoyl-ACP + H+ + NADH -> 14-methyl-hexa-decanoyl-ACP + NAD+ | cytosol | 1.3.1.9 | A199_RS16570 | -
11-methyl-dodecanoyl-ACPmalonyl-[acyl-carrier-protein] C-acyltransferase (decarboxylating) | 11-methyl-dodecanoyl-ACP + H+ + Malonyl-[acyl-carrier protein] -> 13-methyl-3-oxo-tetra-decanoyl-ACP + acyl carrier protein + CO2 | cytosol | 2.3.1.41 | A199_RS17855 and A199_RS17835 | -
13-methyl-3-oxo-tetra-decanoyl-ACPNADP+ oxidoreductase | 13-methyl-3-oxo-tetra-decanoyl-ACP + H+ + NADPH <-> 13-methyl-3-hydroxy-tetra-decanoyl-ACP + NADP+ | cytosol | 1.1.1.100 | A199_RS17845 or A199_RS23770 | -
13-methyl-3-hydroxy-tetra-decanoyl-ACP hydro-lyase | 13-methyl-3-hydroxy-tetra-decanoyl-ACP -> 13-methyl-trans-tetra-dec-2-enoyl-ACP + H2O | cytosol | 4.2.1.59 | - | -
13-methyl-trans-tetra-dec-2-enoyl-ACPNAD+ oxidoreductase (A-specific) | 13-methyl-trans-tetra-dec-2-enoyl-ACP + H+ + NADH -> 13-methyl-tetra-decanoyl-ACP + NAD+ | cytosol | 1.3.1.9 | A199_RS16570 | -
13-methyl-tetra-decanoyl-ACPmalonyl-[acyl-carrier-protein] C-acyltransferase (decarboxylating) | 13-methyl-tetra-decanoyl-ACP + H+ + Malonyl-[acyl-carrier protein] -> 15-methyl-3-oxo-hexa-decanoyl-ACP + acyl carrier protein + CO2 | cytosol | 2.3.1.41 | A199_RS17835 and A199_RS17855 | -
15-methyl-3-oxo-hexa-decanoyl-ACPNADP+ oxidoreductase | 15-methyl-3-oxo-hexa-decanoyl-ACP + H+ + NADPH <-> 15-methyl-3-hydroxy-hexa-decanoyl-ACP + NADP+ | cytosol | 1.1.1.100 | A199_RS23770 or A199_RS17845 | -
15-methyl-3-hydroxy-hexa-decanoyl-ACP hydro-lyase | 15-methyl-3-hydroxy-hexa-decanoyl-ACP -> 15-methyl-trans-hexa-dec-2-enoyl-ACP + H2O | cytosol | 4.2.1.59 | - | -
15-methyl-trans-hexa-dec-2-enoyl-ACPNAD+ oxidoreductase (A-specific) | 15-methyl-trans-hexa-dec-2-enoyl-ACP + H+ + NADH -> 15-methyl-hexa-decanoyl-ACP + NAD+ | cytosol | 1.3.1.9 | A199_RS16570 | -
12-methyl-tridecanoyl-ACPmalonyl-[acyl-carrier-protein] C-acyltransferase (decarboxylating) | 12-methyl-tridecanoyl-ACP + H+ + Malonyl-[acyl-carrier protein] -> 14-methyl-3-oxo-pentadecanoyl-ACP + acyl carrier protein + CO2 | cytosol | 2.3.1.41 | A199_RS17835 and A199_RS17855 | -
14-methyl-3-oxo-pentadecanoyl-ACPNADP+ oxidoreductase | 14-methyl-3-oxo-pentadecanoyl-ACP + H+ + NADPH <-> 14-methyl-3-hydroxy-pentadecanoyl-ACP + NADP+ | cytosol | 1.1.1.100 | A199_RS17845 or A199_RS23770 | -
2-methylpropionyl-ACPmalonyl-[acyl-carrier-protein] C-acyltransferase (decarboxylating) | 2-methylpropionyl-ACP,isobutyryl-ACP + H+ + Malonyl-[acyl-carrier protein] -> 4-methyl-3-oxo-pentanoyl-ACP + acyl carrier protein + CO2 | cytosol | 2.3.1.41 | A199_RS17835 and A199_RS17855 | -
4-methyl-3-oxo-pentanoyl-ACPNADP+ oxidoreductase | 4-methyl-3-oxo-pentanoyl-ACP + H+ + NADPH <-> 4-methyl-3-hydroxy-pentanoyl-ACP + NADP+ | cytosol | 1.1.1.100 | A199_RS17845 or A199_RS23770 | -
3-methylbutanoyl-ACPmalonyl-[acyl-carrier-protein] C-acyltransferase (decarboxylating) | 3-methylbutanoyl-ACP,isovaleryl-ACP + H+ + Malonyl-[acyl-carrier protein] -> 5-methyl-3-oxo-hexanoyl-ACP + acyl carrier protein + CO2 | cytosol | 2.3.1.41 | A199_RS17835 and A199_RS17855 | -
5-methyl-3-oxo-hexanoyl-ACPNADP+ oxidoreductase | 5-methyl-3-oxo-hexanoyl-ACP + H+ + NADPH <-> 5-methyl-3-hydroxy-hexanoyl-ACP + NADP+ | cytosol | 1.1.1.100 | A199_RS17845 or A199_RS23770 | -
5-methyl-3-hydroxy-hexanoyl-ACP hydro-lyase | 5-methyl-3-hydroxy-hexanoyl-ACP -> 5-methyl-trans-hex-2-enoyl-ACP + H2O | cytosol | 4.2.1.59 | - | -
5-methyl-trans-hex-2-enoyl-ACPNAD+ oxidoreductase (A-specific) | 5-methyl-trans-hex-2-enoyl-ACP + H+ + NADH -> 5-methyl-hexanoyl-ACP + NAD+ | cytosol | 1.3.1.9 | A199_RS16570 | -
5-methyl-hexanoyl-ACPmalonyl-[acyl-carrier-protein] C-acyltransferase (decarboxylating) | 5-methyl-hexanoyl-ACP + H+ + Malonyl-[acyl-carrier protein] -> 7-methyl-3-oxo-octanoyl-ACP + acyl carrier protein + CO2 | cytosol | 2.3.1.41 | A199_RS17835 and A199_RS17855 | -
7-methyl-3-oxo-octanoyl-ACPNADP+ oxidoreductase | 7-methyl-3-oxo-octanoyl-ACP + H+ + NADPH <-> 7-methyl-3-hydroxy-octanoyl-ACP + NADP+ | cytosol | 1.1.1.100 | A199_RS17845 or A199_RS23770 | -
7-methyl-3-hydroxy-octanoyl-ACP hydro-lyase | 7-methyl-3-hydroxy-octanoyl-ACP -> 7-methyl-trans-oct-2-enoyl-ACP + H2O | cytosol | 4.2.1.59 | - | -
7-methyl-trans-oct-2-enoyl-ACPNAD+ oxidoreductase (A-specific) | 7-methyl-trans-oct-2-enoyl-ACP + H+ + NADH -> 7-methyl-octanoyl-ACP + NAD+ | cytosol | 1.3.1.9 | A199_RS16570 | -
7-methyl-octanoyl-ACPmalonyl-[acyl-carrier-protein] C-acyltransferase (decarboxylating) | 7-methyl-octanoyl-ACP + H+ + Malonyl-[acyl-carrier protein] -> 9-methyl-3-oxo-decanoyl-ACP + acyl carrier protein + CO2 | cytosol | 2.3.1.41 | A199_RS17855 and A199_RS17835 | -
9-methyl-3-oxo-decanoyl-ACPNADP+ oxidoreductase | 9-methyl-3-oxo-decanoyl-ACP + H+ + NADPH <-> 9-methyl-3-hydroxy-decanoyl-ACP + NADP+ | cytosol | 1.1.1.100 | A199_RS23770 or A199_RS17845 | -
9-methyl-3-hydroxy-decanoyl-ACP hydro-lyase | 9-methyl-3-hydroxy-decanoyl-ACP -> 9-methyl-trans-dec-2-enoyl-ACP + H2O | cytosol | 4.2.1.59 | - | -
9-methyl-trans-dec-2-enoyl-ACPNAD+ oxidoreductase (A-specific) | 9-methyl-trans-dec-2-enoyl-ACP + H+ + NADH -> 9-methyl-decanoyl-ACP + NAD+ | cytosol | 1.3.1.9 | A199_RS16570 | -
9-methyl-decanoyl-ACPmalonyl-[acyl-carrier-protein] C-acyltransferase (decarboxylating) | 9-methyl-decanoyl-ACP + H+ + Malonyl-[acyl-carrier protein] -> 11-methyl-3-oxo-dodecanoyl-ACP + acyl carrier protein + CO2 | cytosol | 2.3.1.41 | A199_RS17835 and A199_RS17855 | -
11-methyl-3-oxo-dodecanoyl-ACPNADP+ oxidoreductase | 11-methyl-3-oxo-dodecanoyl-ACP + H+ + NADPH <-> 11-methyl-3-hydroxy-dodecanoyl-ACP + NADP+ | cytosol | 1.1.1.100 | A199_RS23770 or A199_RS17845 | -
11-methyl-3-hydroxy-dodecanoyl-ACP hydro-lyase | 11-methyl-3-hydroxy-dodecanoyl-ACP -> 11-methyl-trans-dodec-2-enoyl-ACP + H2O | cytosol | 4.2.1.59 | - | -
11-methyl-trans-dodec-2-enoyl-ACPNAD+ oxidoreductase (A-specific) | 11-methyl-trans-dodec-2-enoyl-ACP + H+ + NADH -> 11-methyl-dodecanoyl-ACP + NAD+ | cytosol | 1.3.1.9 | A199_RS16570 | -
4-methyl-3-oxo-hexanoyl-ACPmalonyl-[acyl-carrier-protein] C-acyltransferase (decarboxylating) | 2-methylbutanoyl-ACP,2-methylbutyryl-ACP + H+ + Malonyl-[acyl-carrier protein] -> 4-methyl-3-oxo-hexanoyl-ACP + acyl carrier protein + CO2 | cytosol | 2.3.1.41 | A199_RS17835 and A199_RS17855 | -
4-methyl-3-oxo-hexanoyl-ACPNADP+ oxidoreductase | 4-methyl-3-oxo-hexanoyl-ACP + H+ + NADPH <-> 4-methyl-3-hydroxy-hexanoyl-ACP + NADP+ | cytosol | 1.1.1.100 | A199_RS23770 or A199_RS17845 | -
4-methyl-3-hydroxy-hexanoyl-ACP hydro-lyase | 4-methyl-3-hydroxy-hexanoyl-ACP -> 4-methyl-trans-hex-2-enoyl-ACP + H2O | cytosol | 4.2.1.59 | - | -
4-methyl-trans-hex-2-enoyl-ACPNAD+ oxidoreductase (A-specific) | 4-methyl-trans-hex-2-enoyl-ACP + H+ + NADH -> 4-methyl-hexanoyl-ACP + NAD+ | cytosol | 1.3.1.9 | A199_RS16570 | -
4-methyl-hexanoyl-ACPmalonyl-[acyl-carrier-protein] C-acyltransferase (decarboxylating) | 4-methyl-hexanoyl-ACP + H+ + Malonyl-[acyl-carrier protein] -> 6-methyl-3-oxo-octanoyl-ACP + acyl carrier protein + CO2 | cytosol | 2.3.1.41 | A199_RS17855 and A199_RS17835 | -
6-methyl-3-oxo-octanoyl-ACPNADP+ oxidoreductase | 6-methyl-3-oxo-octanoyl-ACP + H+ + NADPH <-> 6-methyl-3-hydroxy-octanoyl-ACP + NADP+ | cytosol | 1.1.1.100 | A199_RS23770 or A199_RS17845 | -
6-methyl-3-hydroxy-octanoyl-ACP hydro-lyase | 6-methyl-3-hydroxy-octanoyl-ACP -> 6-methyl-trans-oct-2-enoyl-ACP + H2O | cytosol | 4.2.1.59 | - | -
6-methyl-trans-oct-2-enoyl-ACPNAD+ oxidoreductase (A-specific) | 6-methyl-trans-oct-2-enoyl-ACP + H+ + NADH -> 6-methyl-octanoyl-ACP + NAD+ | cytosol | 1.3.1.9 | A199_RS16570 | -
6-methyl-octanoyl-ACPmalonyl-[acyl-carrier-protein] C-acyltransferase (decarboxylating) | 6-methyl-octanoyl-ACP + H+ + Malonyl-[acyl-carrier protein] -> 8-methyl-3-oxo-decanoyl-ACP + acyl carrier protein + CO2 | cytosol | 2.3.1.41 | A199_RS17855 and A199_RS17835 | -
8-methyl-3-oxo-decanoyl-ACPNADP+ oxidoreductase | 8-methyl-3-oxo-decanoyl-ACP + H+ + NADPH <-> 8-methyl-3-hydroxy-decanoyl-ACP + NADP+ | cytosol | 1.1.1.100 | A199_RS23770 or A199_RS17845 | -
8-methyl-3-hydroxy-decanoyl-ACP hydro-lyase | 8-methyl-3-hydroxy-decanoyl-ACP -> 8-methyl-trans-dec-2-enoyl-ACP + H2O | cytosol | 4.2.1.59 | - | -
8-methyl-trans-dec-2-enoyl-ACPNAD+ oxidoreductase (A-specific) | 8-methyl-trans-dec-2-enoyl-ACP + H+ + NADH -> 8-methyl-decanoyl-ACP + NAD+ | cytosol | 1.3.1.9 | A199_RS16570 | -
8-methyl-decanoyl-ACPmalonyl-[acyl-carrier-protein] C-acyltransferase (decarboxylating) | 8-methyl-decanoyl-ACP + H+ + Malonyl-[acyl-carrier protein] -> 10-methyl-3-oxo-dodecanoyl-ACP + acyl carrier protein + CO2 | cytosol | 2.3.1.41 | A199_RS17855 and A199_RS17835 | -
10-methyl-3-oxo-dodecanoyl-ACPNADP+ oxidoreductase | 10-methyl-3-oxo-dodecanoyl-ACP + H+ + NADPH <-> 10-methyl-3-hydroxy-dodecanoyl-ACP + NADP+ | cytosol | 1.1.1.100 | A199_RS23770 or A199_RS17845 | -
10-methyl-3-hydroxy-dodecanoyl-ACP hydro-lyase | 10-methyl-3-hydroxy-dodecanoyl-ACP -> 10-methyl-trans-dodec-2-enoyl-ACP + H2O | cytosol | 4.2.1.59 | - | -
10-methyl-trans-dodec-2-enoyl-ACPNAD+ oxidoreductase (A-specific) | 10-methyl-trans-dodec-2-enoyl-ACP + H+ + NADH -> 10-methyl-dodecanoyl-ACP + NAD+ | cytosol | 1.3.1.9 | A199_RS16570 | -
4-methyl-pentanoyl-ACPmalonyl-[acyl-carrier-protein] C-acyltransferase (decarboxylating) | 4-methyl-pentanoyl-ACP + H+ + Malonyl-[acyl-carrier protein] -> 6-methyl-3-oxo-heptanoyl-ACP + acyl carrier protein + CO2 | cytosol | 2.3.1.41 | A199_RS17855 and A199_RS17835 | -
6-methyl-3-oxo-heptanoyl-ACPNADP+ oxidoreductase | 6-methyl-3-oxo-heptanoyl-ACP + H+ + NADPH <-> 6-methyl-3-hydroxy-heptanoyl-ACP + NADP+ | cytosol | 1.1.1.100 | A199_RS23770 or A199_RS17845 | -
3-oxoacyl-[acyl-carrier-protein] synthase (n-C6:0) | Butyryl-ACP (n-C4:0ACP) + H+ + Malonyl-[acyl-carrier protein] -> 3-Oxohexanoyl-[acyl-carrier protein] + acyl carrier protein + CO2 | cytosol | 2.3.1.41 | (A199_RS17855 and A199_RS17835) or A199_RS10725 | -
3-oxoacyl-[acyl-carrier-protein] reductase (n-C6:0) | 3-Oxohexanoyl-[acyl-carrier protein] + H+ + NADPH <-> (R)-3-Hydroxyhexanoyl-[acyl-carrier protein] + NADP+ | cytosol | 1.1.1.100 | A199_RS23770 or A199_RS17845 | -
3-hydroxyacyl-[acyl-carrier-protein] dehydratase (n-C6:0) | (R)-3-Hydroxyhexanoyl-[acyl-carrier protein] -> H2O + trans-Hex-2-enoyl-[acyl-carrier protein] | cytosol | 4.2.1.59 | - | -
enoyl-[acyl-carrier-protein] reductase (NADH) (n-C6:0) | H+ + NADH + trans-Hex-2-enoyl-[acyl-carrier protein] -> Hexanoyl-ACP (n-C6:0ACP) + NAD+ | cytosol | 1.3.1.9 | A199_RS16570 | -
3-oxoacyl-[acyl-carrier-protein] synthase (n-C8:0) | H+ + Hexanoyl-ACP (n-C6:0ACP) + Malonyl-[acyl-carrier protein] -> 3-Oxooctanoyl-[acyl-carrier protein] + acyl carrier protein + CO2 | cytosol | 2.3.1.41 | (A199_RS17855 and A199_RS17835) or A199_RS10725 | -
3-oxoacyl-[acyl-carrier-protein] reductase (n-C8:0) | 3-Oxooctanoyl-[acyl-carrier protein] + H+ + NADPH <-> (R)-3-Hydroxyoctanoyl-[acyl-carrier protein] + NADP+ | cytosol | 1.1.1.100 | A199_RS17845 or A199_RS23770 | -
3-hydroxyacyl-[acyl-carrier-protein] dehydratase (n-C8:0) | (R)-3-Hydroxyoctanoyl-[acyl-carrier protein] -> H2O + trans-Oct-2-enoyl-[acyl-carrier protein] | cytosol | 4.2.1.59 | - | -
enoyl-[acyl-carrier-protein] reductase (NADH) (n-C8:0) | H+ + NADH + trans-Oct-2-enoyl-[acyl-carrier protein] -> NAD+ + Octanoyl-ACP (n-C8:0ACP) | cytosol | 1.3.1.9 | A199_RS16570 | -
6-methyl-heptanoyl-ACPmalonyl-[acyl-carrier-protein] C-acyltransferase (decarboxylating) | 6-methyl-heptanoyl-ACP + H+ + Malonyl-[acyl-carrier protein] -> 8-methyl-3-oxo-nonanoyl-ACP + acyl carrier protein + CO2 | cytosol | 2.3.1.41 | A199_RS17855 and A199_RS17835 | -
8-methyl-3-oxo-nonanoyl-ACPNADP+ oxidoreductase | 8-methyl-3-oxo-nonanoyl-ACP + H+ + NADPH <-> 8-methyl-3-hydroxy-nonanoyl-ACP + NADP+ | cytosol | 1.1.1.100 | A199_RS17845 or A199_RS23770 | -
8-methyl-nonanoyl-ACPmalonyl-[acyl-carrier-protein] C-acyltransferase (decarboxylating) | 8-methyl-nonanoyl-ACP + H+ + Malonyl-[acyl-carrier protein] -> 10-methyl-3-oxo-undecanoyl-ACP + acyl carrier protein + CO2 | cytosol | 2.3.1.41 | A199_RS17835 and A199_RS17855 | -
10-methyl-3-oxo-undecanoyl-ACPNADP+ oxidoreductase | 10-methyl-3-oxo-undecanoyl-ACP + H+ + NADPH <-> 10-methyl-3-hydroxy-undecanoyl-ACP + NADP+ | cytosol | 1.1.1.100 | A199_RS23770 or A199_RS17845 | -
beta-ketoacyl-ACP synthase | Acetyl-ACP + H+ + Malonyl-[acyl-carrier protein] -> acyl carrier protein + Acetoacetyl-ACP + CO2 | cytosol | 2.3.1.41 | (A199_RS17855 and A199_RS17835) or A199_RS10725 | -
3-oxoacyl-[acyl-carrier-protein] reductase (n-C4:0) | Acetoacetyl-ACP + H+ + NADPH <-> (3R)-3-Hydroxyacyl-[acyl-carrier protein] + NADP+ | cytosol | 1.1.1.100 | A199_RS23770 or A199_RS17845 | -
3-hydroxyacyl-[acyl-carrier-protein] dehydratase (n-C4:0) | (3R)-3-Hydroxyacyl-[acyl-carrier protein] -> But-2-enoyl-[acyl-carrier protein] + H2O | cytosol | 4.2.1.59 | - | -
enoyl-[acyl-carrier-protein] reductase (NADH) (n-C4:0) | But-2-enoyl-[acyl-carrier protein] + H+ + NADH -> Butyryl-ACP (n-C4:0ACP) + NAD+ | cytosol | 1.3.1.9 | A199_RS16570 | -
12-methyl-trans-tridec-2-enoyl-ACPNAD+ oxidoreductase (A-specific) | 12-methyl-trans-tridec-2-enoyl-ACP + H+ + NADH -> 12-methyl-tridecanoyl-ACP + NAD+ | cytosol | 1.3.1.9 | A199_RS16570 | -
14-methyl-trans-pentadec-2-enoyl-ACPNAD+ oxidoreductase (A-specific) | 14-methyl-trans-pentadec-2-enoyl-ACP + H+ + NADH -> 14-methyl-pentadecanoyl-ACP + NAD+ | cytosol | 1.3.1.9 | A199_RS16570 | -
4-methyl-trans-pent-2-enoyl-ACPNAD+ oxidoreductase (A-specific) | 4-methyl-trans-pent-2-enoyl-ACP + H+ + NADH -> 4-methyl-pentanoyl-ACP + NAD+ | cytosol | 1.3.1.9 | A199_RS16570 | -
6-methyl-trans-hept-2-enoyl-ACPNAD+ oxidoreductase (A-specific) | 6-methyl-trans-hept-2-enoyl-ACP + H+ + NADH -> 6-methyl-heptanoyl-ACP + NAD+ | cytosol | 1.3.1.9 | A199_RS16570 | -
8-methyl-trans-non-2-enoyl-ACPNAD+ oxidoreductase (A-specific) | 8-methyl-trans-non-2-enoyl-ACP + H+ + NADH -> 8-methyl-nonanoyl-ACP + NAD+ | cytosol | 1.3.1.9 | A199_RS16570 | -
3-hydroxyacyl-CoA dehydratase (3-hydroxyisobutyryl-CoA) | 2-Methylprop-2-enoyl-CoA + H2O -> (S)-3-Hydroxyisobutyryl-CoA | cytosol | 4.2.1.17 | A199_RS02265 or A199_RS10640 | -
2-Methylprop-2-enoyl-CoA (2-Methylbut-2-enoyl-CoA) | 2-methylcrotonoyl-CoA(4-) + H2O <-> (2S,3S)-3-hydroxy-2-methylbutanoyl-CoA(4-) | cytosol | 4.2.1.17 | A199_RS02265 or A199_RS10640 | -
3-hydroxyacyl-CoA dehydrogenase (2-Methylacetoacetyl-CoA) | (2S,3S)-3-hydroxy-2-methylbutanoyl-CoA(4-) + NAD+ <-> 2-methylacetoacetyl-CoA(4-) + H+ + NADH | cytosol | 1.1.1.35 | ((A199_RS10640 or A199_RS02265) and unknown gene) or (A199_RS10640 or A199_RS02265) | -
Fatty-Acid- Coenzyme A Ligase (Tetradecanoate) | ATP + CoA + tetradecanoate (n-C14:0) -> AMP + Diphosphate + Tetradecanoyl-CoA (n-C14:0CoA) | cytosol | 6.2.1.3 | A199_RS13700 or WP_001295492.1 | -
C160 Fatty Acid Activation | ATP + CoA + Hexadecanoate (n-C16:0) -> AMP + Palmitoyl-CoA (n-C16:0CoA) + Diphosphate | cytosol | 6.2.1.3 | WP_001295492.1 or A199_RS13700 | -
Fatty-Acid- Coenzyme A Ligase (Hexadecenoate) | ATP + CoA + Hexadecenoate (n-C16:1) <-> AMP + Hexadecenoyl-CoA (n-C16:1CoA) + Diphosphate | cytosol | - | A199_RS13700 or WP_001295492.1 | -
C180 Fatty Acid Activation | ATP + CoA + octadecanoate (n-C18:0) -> AMP + Diphosphate + Stearoyl-CoA (n-C18:0CoA) | cytosol | 6.2.1.3 | WP_001295492.1 or A199_RS13700 | -
C181 Fatty Acid Activation | ATP + CoA + octadecenoate (n-C18:1) -> AMP + Octadecenoyl-CoA (n-C18:1CoA) + Diphosphate | cytosol | 6.2.1.3 | A199_RS13700 or WP_001295492.1 | -
fatty-acid--CoA ligase (ANTEISO15) | ATP + CoA + Fatty acid (Anteiso-C15:0) <-> fa4coa,Anteiso-C15:0 CoA Anteisopentadecanoyl-CoA + AMP + Diphosphate | cytosol | 6.2.1.3 | A199_RS13700 or WP_001295492.1 | -
fatty-acid--CoA ligase (ANTEISO17) | ATP + CoA + Fatty acid (Anteiso-C17:0) <-> fa12coa,Anteiso-C17:0 CoA Anteisoheptadecanoyl-CoA + AMP + Diphosphate | cytosol | 6.2.1.3 | A199_RS13700 or WP_001295492.1 | -
fatty-acid--CoA ligase (ISO14) | ATP + CoA + Fatty acid (Iso-C14:0) <-> AMP + fa1coa,Iso-C14:0 CoA Isotetradecanoyl-CoA + Diphosphate | cytosol | 6.2.1.3 | WP_001295492.1 or A199_RS13700 | -
fatty-acid--CoA ligase (ISO15) | ATP + CoA + Fatty acid (Iso-C15:0) <-> AMP + fa3coa,Iso-C15:0 CoA Isopentadecanoyl-CoA + Diphosphate | cytosol | 6.2.1.3 | A199_RS13700 or WP_001295492.1 | -
fatty-acid--CoA ligase (ISO16) | ATP + CoA + Fatty acid (iso-C16:0) <-> AMP + fa6coa,Iso-C16:0 CoA Isohexadecanoyl-CoA + Diphosphate | cytosol | 6.2.1.3 | A199_RS13700 or WP_001295492.1 | -
fatty-acid--CoA ligase (ISO17) | ATP + CoA + Fatty acid (Iso-C17:0) <-> AMP + fa11coa, Iso-C17:0 CoA Isoheptadecanoyl-CoA + Diphosphate | cytosol | 6.2.1.3 | WP_001295492.1 or A199_RS13700 | -
3-hydroxyacyl-CoA dehydrogenase (acetoacetyl-CoA) | Acetoacetyl-CoA + H+ + NADH <-> (S)-3-hydroxybutanoyl-CoA(4-) + NAD+ | cytosol | 1.1.1.35 | ((A199_RS10640 or A199_RS02265) and unknown gene) or (A199_RS02265 or A199_RS10640) | -
3-hydroxyacyl-CoA dehydratase (3-hydroxybutanoyl-CoA) | (S)-3-hydroxybutanoyl-CoA(4-) <-> crotonoyl-CoA(4-) + H2O | cytosol | 4.2.1.17 | A199_RS02265 or A199_RS10640 | -
3-hydroxyacyl-CoA dehydrogenase (3-oxohexanoyl-CoA) | 3-Oxohexanoyl-CoA + H+ + NADH <-> (S)-3-Hydroxyhexanoyl-CoA + NAD+ | cytosol | 1.1.1.35 | ((A199_RS10640 or A199_RS02265) and unknown gene) or (A199_RS02265 or A199_RS10640) | -
3-hydroxyacyl-CoA dehydrogenase (3-oxooctanoyl-CoA) | 3-Oxooctanoyl-CoA + H+ + NADH <-> (S)-3-Hydroxyoctanoyl-CoA + NAD+ | cytosol | 1.1.1.35 | (unknown gene and (A199_RS10640 or A199_RS02265)) or (A199_RS02265 or A199_RS10640) | -
3-hydroxyacyl-CoA dehydratase (3-hydroxyoctanoyl-CoA) | (S)-3-Hydroxyoctanoyl-CoA <-> H2O + trans-Oct-2-enoyl-CoA | cytosol | 4.2.1.17 | A199_RS10640 or A199_RS02265 | -
3-hydroxyacyl-CoA dehydrogenase (3-oxodecanoyl-CoA) | 3-Oxodecanoyl-CoA + H+ + NADH <-> (S)-3-Hydroxydecanoyl-CoA + NAD+ | cytosol | 1.1.1.35 | ((A199_RS02265 or A199_RS10640) and unknown gene) or (A199_RS02265 or A199_RS10640) | -
3-hydroxyacyl-CoA dehydratase (3-hydroxydecanoyl-CoA) | (S)-3-Hydroxydecanoyl-CoA <-> trans-Dec-2-enoyl-CoA + H2O | cytosol | 4.2.1.17 | A199_RS10640 or A199_RS02265 | -
3-hydroxyacyl-CoA dehydrogenase (3-oxododecanoyl-CoA) | 3-Oxododecanoyl-CoA + H+ + NADH <-> (S)-3-Hydroxydodecanoyl-CoA + NAD+ | cytosol | 1.1.1.35 | ((A199_RS02265 or A199_RS10640) and unknown gene) or (A199_RS10640 or A199_RS02265) | -
3-hydroxyacyl-CoA dehydratase (3-hydroxydodecanoyl-CoA) | (S)-3-Hydroxydodecanoyl-CoA <-> trans-Dodec-2-enoyl-CoA + H2O | cytosol | 4.2.1.17 | A199_RS02265 or A199_RS10640 | -
3-hydroxyacyl-CoA dehydrogenase (3-oxotetradecanoyl-CoA) | 3-Oxotetradecanoyl-CoA + H+ + NADH <-> (S)-3-Hydroxytetradecanoyl-CoA + NAD+ | cytosol | 1.1.1.35 | (unknown gene and (A199_RS10640 or A199_RS02265)) or (A199_RS10640 or A199_RS02265) | -
3-hydroxyacyl-CoA dehydratase (3-hydroxytetradecanoyl-CoA) | (S)-3-Hydroxytetradecanoyl-CoA <-> H2O + trans-Tetradec-2-enoyl-CoA | cytosol | 4.2.1.17 | A199_RS10640 or A199_RS02265 | -
3-hydroxyacyl-CoA dehydrogenase (3-oxohexadecanoyl-CoA) | 3-oxopalmitoyl-CoA(4-) + H+ + NADH <-> (S)-3-Hydroxyhexadecanoyl-CoA + NAD+ | cytosol | 1.1.1.35 | (unknown gene and (A199_RS02265 or A199_RS10640)) or (A199_RS10640 or A199_RS02265) | -
3-hydroxyacyl-CoA dehydratase (3-hydroxyhexadecanoyl-CoA) | (S)-3-Hydroxyhexadecanoyl-CoA <-> H2O + trans-Hexadec-2-enoyl-CoA | cytosol | 4.2.1.17 | A199_RS10640 or A199_RS02265 | -
3-hydroxyadipyl-CoA dehydrogenase (NADH) | (3S)-3-Hydroxyadipyl-CoA + NAD+ -> H+ + NADH + 3-Oxoadipyl-CoA | cytosol | 1.1.1.35 | (unknown gene and (A199_RS10640 or A199_RS02265)) or (A199_RS02265 or A199_RS10640) | -
Palmitoyl Coenzyme A Hydrolase | docosanoylcoa + H2O <-> CoA + Behenic acid + H+ | cytosol | - | WP_001550703.1 or A199_RS21975 or A199_RS11580 | -
Palmitoyl Coenzyme A Hydrolase | H2O + tetracosanoyl-CoA (n-C24:0CoA) <-> CoA + H+ + lignocerate | cytosol | 3.1.2.2 | A199_RS21975 or WP_001550703.1 or A199_RS11580 | -
RE3237 | H2O + nervonyl coenzyme A <-> CoA + H+ + nervonate | cytosol | - | A199_RS21975 or WP_001550703.1 or A199_RS11580 | -
RE3238 | 11-cis-eicosenoyl-CoA + H2O <-> Eicosenoic acid + CoA + H+ | cytosol | - | A199_RS11580 or WP_001550703.1 or A199_RS21975 | -
RE3239 | cis-13-docosenoyl-CoA + H2O <-> CoA + docosenoic acid (C22:1) + H+ | cytosol | - | WP_001550703.1 or A199_RS21975 or A199_RS11580 | -

Genes: A199_RS17845, A199_RS23770, A199_RS17855, A199_RS17835, A199_RS10725, A199_RS16570, A199_RS02265, A199_RS10640, A199_RS13700, WP_001295492.1, WP_001550703.1, A199_RS21975, A199_RS11580